16bestgem Phytophthora infestans: NAD de novo biosynthesis IV (anaerobic)
Organism: Phytophthora infestans
6 reactions and 7 genes.

reaction | equation | compartment | EC | gene rule | PMID
RXN-9772: L-aspartate : fumarate oxidoreductase (deaminating) | L-aspartate + fumarate -> H+ + 2-iminosuccinate + succinate | cytosol | - | PITG_16480T0 | -
QUINOLINATE-SYNTHA-RXN: quinolinate synthase | 2-iminosuccinate + glycerone phosphate -> quinolinate + 2 H2O + phosphate | cytosol | - | PITG_06783T0 | -
QUINOPRIBOTRANS-RXN: Nicotinate-nucleotide:pyrophosphate phosphoribosyltransferase | 5-phospho-α-D-ribose 1-diphosphate + quinolinate + 2 H+ -> β-nicotinate D-ribonucleotide + diphosphate + CO2 | cytosol | - | (PITG_19932T0) or (PITG_13991T0) | -
NICONUCADENYLYLTRAN-RXN: ATP:nicotinamide-nucleotide adenylyltransferase | β-nicotinate D-ribonucleotide + ATP + H+ -> nicotinate adenine dinucleotide + diphosphate | cytosol | - | (PITG_06147T0) or (PITG_03916T0) | -
NAD-SYNTH-GLN-RXN: Deamido-NAD+:L-glutamine amido-ligase (AMP-forming) | ATP + nicotinate adenine dinucleotide + L-glutamine + H2O -> H+ + L-glutamate + AMP + diphosphate + NAD+ | cytosol | - | PITG_05520T0 | -
NAD-SYNTH-NH3-RXN: NAD+ synthase | ammonium + ATP + nicotinate adenine dinucleotide -> H+ + AMP + diphosphate + NAD+ | cytosol | - | PITG_05520T0 | -

Genes: PITG_05520T0, PITG_06147T0, PITG_03916T0, PITG_06783T0, PITG_19932T0, PITG_13991T0, PITG_16480T0